A KEGG organism pathway
Organism: Novosphingobium sp. BL-52-GroH (Prokaryotes > Bacteria > Alphaproteobacteria > Novosphingobium)
Derived from the reference map by orthology, which does not show that the pathway is active here.
Only part of this genome's gene assignments is listed here.

Interactions and regulation (reference wiring, genes placed by orthology):
Key: -> activation, -| inhibition, => induced expression, =| repressed expression, --- binding, -+- dissociation, ..> indirect effect, -/- lost interaction, ... state change.
dnaA => ACFFDA_17535 [dnaB]
ACFFDA_28985 [cckA] -> ACFFDA_28410 [chpT] (phosphorylation)
ACFFDA_28410 [chpT] -| cpdR (phosphorylation)

Genes:
lon (ACFFDA_16190): ATP-dependent Lon protease [K01338; EC 3.4.21.53]
dnaA (ACFFDA_26350): chromosomal replication initiator protein [K02313]
ACFFDA_17535: replicative DNA helicase [K02314; EC 5.6.2.3]
murG (ACFFDA_26855): UDP-N-acetylglucosamine--N-acetylmuramyl-(pentapeptide) pyrophosphoryl-undecaprenol N-acetylglucosamine transferase [K02563; EC 2.4.1.227]
ACFFDA_04155: Flp family type IVb pilin [K02651]
ftsZ (ACFFDA_26890): cell division protein FtsZ [K03531]
ftsA (ACFFDA_26885): cell division protein FtsA [K03590]
rseP (ACFFDA_16950): regulator of sigma E protease [K11749; EC 3.4.24.-]
ACFFDA_28985: ATP-binding protein [K13587; EC 2.7.13.3]
ACFFDA_28410: histidine phosphotransferase family protein [K13588]
cpdR (ACFFDA_29215): two-component system, cell cycle response regulator CpdR [K13589]

This pathway is Cell cycle - Caulobacter - Novosphingobium sp. BL-52-GroH.
KEGG pathway novb04112
Class: Cellular Processes > Cell growth and death

Cell cycle progression of Caulobacter crescentus is implemented by an elaborate transcriptional regulatory network. During the life cycle, Caulobacter divides asymmetrically producing two distinct cell types with specialized development programs. The sessile stalked cell immediately initiates a new round of division cycle, whereas the motile swarmer cell remains in the G1 phase for a defined interval before differentiating into the stalked cell and entering into the S phase. The division process is centered around three master regulator proteins, DnaA, GcrA, and CtrA. DnaA and GcrA together drive the synthesis of proteins needed to complete DNA replication. CtrA controls the transcription of a diverse group of genes, which are required for essential morphological, metabolic, and cell cycle events.
